One subsystem of bin28.mdl (vicru93/Community-scale-metabolic-modelling-in-AD), a genome-scale metabolic model of an organism or community that the file does not name: 12 reactions and 13 genes.
The model file names no subsystems; reactions are grouped by the subsystem or pathway that their identifiers have in BiGG, VMH, KEGG or MetaCyc, so a group may be only a fragment of its pathway.

reaction | equation | compartment | EC | gene rule | PMID
N6-(L-1,3-Dicarboxypropyl)-L-lysine:NADP+ oxidoreductase | H2O + NADP + Saccharopine ⇌ NADPH + L-Glutamate + H+ + 2-Aminoadipate 6-semialdehyde | cytosol | 1.5.1.10 | bin28.fa_assembly.RAST.CDS.325_mRNA and bin28.fa_assembly.RAST.CDS.325 | -
N-Succinyl-L-2,6-diaminoheptanedioate:2-oxoglutarate amino-transferase | L-Glutamate + N-Succinyl-L-2-amino-6-oxopimelate → N-Succinyl-L-2,6-diaminopimelate + 2-Oxoglutarate | cytosol | 2.6.1.17 | - | -
N-Succinyl-LL-2,6-diaminoheptanedioate amidohydrolase | H2O + N-Succinyl-L-2,6-diaminopimelate → Succinate + LL-2,6-Diaminopimelate | cytosol | 3.5.1.18 | - | -
LL-2,6-Diaminoheptanedioate 2-epimerase | LL-2,6-Diaminopimelate ⇌ meso-2,6-Diaminopimelate | cytosol | 5.1.1.7 | bin28.fa_assembly.RAST.CDS.898_mRNA and bin28.fa_assembly.RAST.CDS.898 | -
UDP-N-acetylmuramoyl-L-alanyl-D-glutamate:(L)-meso-2,6-diaminoheptanedioate gamma-ligase (ADP-forming) | ATP + meso-2,6-Diaminopimelate + UDP-N-acetylmuramoyl-L-alanyl-D-glutamate → ADP + Phosphate + H+ + UDP-N-acetylmuramoyl-L-alanyl-D-gamma-glutamyl-meso-2-6-diaminopimelate | cytosol | 6.3.2.13 | - | -
UDP-N-acetylmuramoyl-L-alanyl-D-glutamyl-meso-2,6-diaminoheptanedioate:D-alanyl-D-alanine ligase(ADP-forming) | ATP + Ala-Ala + UDP-N-acetylmuramoyl-L-alanyl-D-gamma-glutamyl-meso-2-6-diaminopimelate → ADP + Phosphate + H+ + UDP-N-acetylmuramoyl-L-alanyl-D-glutamyl-6-carboxy-L-lysyl-D-alanyl- D-alanine | cytosol | 6.3.2.10, 6.3.2.15 | bin28.fa_assembly.RAST.CDS.1349_mRNA and bin28.fa_assembly.RAST.CDS.1942 and bin28.fa_assembly.RAST.CDS.1941 and bin28.fa_assembly.RAST.CDS.1349 and bin28.fa_assembly.RAST.CDS.1995 | -
meso-2,6-diaminoheptanedioate carboxy-lyase (L-lysine-forming) | H+ + meso-2,6-Diaminopimelate → CO2 + L-Lysine | cytosol | 4.1.1.20 | - | -
rxn03012 | L-2-Amino-6-oxopimelate → H2O + H+ + tetrahydrodipicolinate | cytosol | 3.5.99.- | - | -
Succinyl-CoA:2,3,4,5-tetrahydropyridine-2,6-dicarboxylate N-succinyltransferase | H2O + Succinyl-CoA + tetrahydrodipicolinate → CoA + N-Succinyl-L-2-amino-6-oxopimelate | cytosol | 2.3.1.117 | bin28.fa_assembly.RAST.CDS.101_mRNA and bin28.fa_assembly.RAST.CDS.101 | -
2,3,4,5-Tetrahydrodipicolinate:NADP+ oxidoreductase | NADP + tetrahydrodipicolinate ⇌ NADPH + H+ + Dihydrodipicolinate | cytosol | 1.3.1.26 | bin28.fa_assembly.RAST.CDS.335_mRNA and bin28.fa_assembly.RAST.CDS.335 | -
2,3,4,5-tetrahydrodipicolinate:NADP+ 4-oxidoreductase | H2O + NADP + tetrahydrodipicolinate ⇌ NADPH + H+ + (2S,4S)-4-Hydroxy-2,3,4,5-tetrahydrodipicolinate | cytosol | - | bin28.fa_assembly.RAST.CDS.335_mRNA and bin28.fa_assembly.RAST.CDS.335 | -
2,3,4,5-tetrahydrodipicolinate:NAD+ 4-oxidoreductase | H2O + NAD + tetrahydrodipicolinate ⇌ NADH + H+ + (2S,4S)-4-Hydroxy-2,3,4,5-tetrahydrodipicolinate | cytosol | 1.17.1.8 | bin28.fa_assembly.RAST.CDS.335_mRNA and bin28.fa_assembly.RAST.CDS.335 | -

Genes: bin28.fa_assembly.RAST.CDS.325_mRNA, bin28.fa_assembly.RAST.CDS.325, bin28.fa_assembly.RAST.CDS.898_mRNA, bin28.fa_assembly.RAST.CDS.898, bin28.fa_assembly.RAST.CDS.1349_mRNA, bin28.fa_assembly.RAST.CDS.1942, bin28.fa_assembly.RAST.CDS.1941, bin28.fa_assembly.RAST.CDS.1349, bin28.fa_assembly.RAST.CDS.1995, bin28.fa_assembly.RAST.CDS.101_mRNA, bin28.fa_assembly.RAST.CDS.101, bin28.fa_assembly.RAST.CDS.335_mRNA, bin28.fa_assembly.RAST.CDS.335

Subsystem: Lysine biosynthesis